One subsystem of EcuniculiEC3 (maureencarey/paradigm), a genome-scale metabolic model of an organism or community that the file does not name: 4 reactions and 4 genes.
The model file names no subsystems; reactions are grouped by the subsystem or pathway that their identifiers have in BiGG, VMH, KEGG or MetaCyc, so a group may be only a fragment of its pathway.

- ATP + H+ + Sulfate => Adenosine 5'-phosphosulfate + Diphosphate in the cytosol. Sulfate adenylyltransferase (EC 2.7.7.4), encoded by AEWR_041050-t26_1-p1 or AEWR_090070-t26_1-p1.
- ATP + DIDP; 2'-deoxyinosine-5'-diphosphate(3-) => ADP + DITP(4-) in the cytosol. Nucleoside-diphosphate kinase (ATP dIDP) (EC 2.7.4.6), encoded by AEWR_061520-t26_1-p1.
- DAMP + DATP => 2 DADP in the cytosol. Adenylate kinase (d form), encoded by AEWR_060600-t26_1-p1.
- P1,P3-Bis(5'-adenosyl) triphosphate + H2O => ADP + AMP + 2 H+ in the cytosol. Dinucleosidetriphosphatase (EC 3.6.1.29), no gene assigned.

Genes: AEWR_041050-t26_1-p1, AEWR_090070-t26_1-p1, AEWR_061520-t26_1-p1, AEWR_060600-t26_1-p1

Subsystem: Nucleotides